Cardiolipin Biosynthesis CL(i-15:0/i-15:0/23:0/23:0) (SMP0436002)

Organism: Homo sapiens
Category: Metabolite Pathway / Metabolic

Description
Cardiolipin (CL) is an important component of the inner mitochondrial membrane where it constitutes about 20% of the total lipid composition. It is essential for the optimal function of numerous enzymes that are involved in mitochondrial energy metabolism (Wikipedia). Cardiolipin biosynthesis occurs mainly in the mitochondria, but there also exists an alternative synthesis route for CDP-diacylglycerol that takes place in the endoplasmic reticulum. This second route may supplement this pathway. All membrane-localized enzymes are coloured dark green in the image. First, dihydroxyacetone phosphate (or glycerone phosphate) from glycolysis is used by the cytosolic enzyme glycerol-3-phosphate dehydrogenase [NAD(+)] to synthesize sn-glycerol 3-phosphate. Second, the mitochondrial outer membrane enzyme glycerol-3-phosphate acyltransferase esterifies an acyl-group to the sn-1 position of sn-glycerol 3-phosphate to form 1-acyl-sn-glycerol 3-phosphate (lysophosphatidic acid or LPA). Third, the enzyme 1-acyl-sn-glycerol-3-phosphate acyltransferase converts LPA into phosphatidic acid (PA or 1,2-diacyl-sn-glycerol 3-phosphate) by esterifying an acyl-group to the sn-2 position of the glycerol backbone. PA is then transferred to the inner mitochondrial membrane to continue cardiolipin synthesis. Fourth, magnesium-dependent phosphatidate cytidylyltransferase catalyzes the conversion of PA into CDP-diacylglycerol. Fifth, CDP-diacylglycerol--glycerol-3-phosphate 3-phosphatidyltransferase synthesizes phosphatidylglycerophosphate (PGP). Sixth, phosphatidylglycerophosphatase and protein-tyrosine phosphatase dephosphorylates PGP to form phosphatidylglycerol (PG). Last, cardiolipin synthase catalyzes the synthesis of cardiolipin by transferring a phosphatidyl group from a second CDP-diacylglycerol to PG. It requires a divalent metal cation cofactor.

Reactions among these elements
1. Dihydroxyacetone phosphate + NADH => Glycerol 3-phosphate + NAD; catalysed by Glycerol-3-phosphate dehydrogenase [NAD(+)], cytoplasmic (GPD1)
2. Isopentadecanoyl-CoA + Glycerol 3-phosphate => Coenzyme A + LysoPA(i-15:0/0:0); catalysed by Glycerol-3-phosphate acyltransferase

Proteins
Glycerol-3-phosphate dehydrogenase [NAD(+)], cytoplasmic (GPD1, P21695); 1-Acyl-sn-glycerol-3-phosphate acyltransferase epsilon (AGPAT5, Q9NUQ2); Phosphatidate cytidylyltransferase 2 (CDS2, O95674); CDP-diacylglycerol--glycerol-3-phosphate 3-phosphatidyltransferase, mitochondrial (PGS1, Q32NB8); Phosphatidylglycerophosphatase and protein-tyrosine phosphatase 1 (PTPMT1, Q8WUK0); Cardiolipin synthase (CRLS1, Q9UJA2); Glycerol-3-phosphate acyltransferase

Genes in the diagram
GPAM

Metabolites
CDP-DG(i-15:0/i-15:0); Coenzyme A; Cytidine monophosphate; Cytidine triphosphate; Dihydroxyacetone phosphate; Glycerol 3-phosphate; Hydrogen Ion; Isopentadecanoyl-CoA; LysoPA(i-15:0/0:0); NAD; NADH; PA(i-15:0/i-15:0); PG(16:0/16:0); Phosphate; Pyrophosphate; Water

References
PMID 16678169, PMID 21173190, PMID 22409430, PMID 18238778, PMID 16460752, PMID 24549054, PMID 7772607, PMID 14702039, PMID 17974005